Folate Metabolism in Enterococcus massiliensis AM1
Subsystem of EMBL GEMs Enterococcus massiliensis AM1, a genome-scale metabolic model of Enterococcus massiliensis AM1. It holds 12 reactions and 7 genes.
The model file names no subsystems; reactions are grouped by the subsystem or pathway that their identifiers have in BiGG, VMH, KEGG or MetaCyc, so a group may be only a fragment of its pathway.

- ATP + Formate + 5,6,7,8-Tetrahydrofolate => 10-Formyltetrahydrofolate + ADP + Phosphate in the cytosol. Formate-tetrahydrofolate ligase (EC 6.3.4.3), encoded by WP_048605225.1.
- H2O + 5,10-Methenyltetrahydrofolate <=> 10-Formyltetrahydrofolate + H+ in the cytosol. Methenyltetrahydrofolate cyclohydrolase (EC 3.5.4.9), encoded by WP_048604865.1 or WP_048605225.1.
- Glycolaldehyde + H2O + NAD+ => Glycolate + 2 H+ + NADH in the cytosol. Glycolaldehyde dehydrogenase (EC 1.2.1.21), no gene assigned.
- 5,10-Methylenetetrahydrofolate + NADP+ <=> 5,10-Methenyltetrahydrofolate + NADPH in the cytosol. Methylenetetrahydrofolate dehydrogenase (NADP) (EC 1.5.1.5), encoded by WP_048604865.1.
- H2O + 5,10-Methenyltetrahydrofolate => 5-Formyltetrahydrofolate + H+ in the cytosol. Tetrahydrofolate aminomethyltransferase (EC 2.1.2.10), encoded by WP_048604357.1.
- 5-Formyltetrahydrofolate + ATP => ADP + 5,10-Methenyltetrahydrofolate + Phosphate in the cytosol. 5 formethyltetrahydrofolate cyclo ligase (EC 6.3.3.2), encoded by WP_048603111.1.
- 5,10-Methylenetetrahydrofolate + NAD+ => 5,10-Methenyltetrahydrofolate + NADH in the cytosol. Methylenetetrahydrofolate dehydrogenase  NAD (EC 1.5.1.15), encoded by WP_048603524.1.
- 2 H+ + 5,10-Methylenetetrahydrofolate + NADH => 5-Methyltetrahydrofolate + NAD+ in the cytosol. 5,10-methylenetetrahydrofolate reductase (NADH) (EC 1.5.1.20), encoded by WP_048604712.1.
- H+ + 5,10-Methylenetetrahydrofolate + NADH => 5-Methyltetrahydrofolate + NAD+ in the cytosol. 5,10-methylenetetrahydrofolate reductase (NADH) (EC 1.5.1.20), encoded by WP_048604712.1.
- 2 H+ + 5,10-Methylenetetrahydrofolate + NADPH => 5-Methyltetrahydrofolate + NADP+ in the cytosol. 5 10 methylenetetrahydrofolatereductase  NADPH (EC 1.5.1.20), encoded by WP_048604712.1.
- 7,8-Dihydrofolate + NADP+ <=> NADPH + Folate in the cytosol. Dihydrofolate reductase, encoded by WP_048605019.1.
- NADPH + Folate => 7,8-Dihydrofolate + NADP+ in the cytosol. Folate reductase (EC 1.5.1.3), no gene assigned.

Genes: WP_048605019.1, WP_048603111.1, WP_048605225.1, WP_048604865.1, WP_048603524.1, WP_048604712.1, WP_048604357.1